ethylmalonyl-CoA pathway in an organism or community that the file does not name
Subsystem of SRR22360824_bin.10 (ParkinsonLab/Chicken_microbiome), a genome-scale metabolic model of an organism or community that the file does not name. It holds 5 reactions and 5 genes.

1. Acetyl-CoA:acetyl-CoA C-acetyltransferase, EC 2.3.1.16, 2.3.1.9
   2 Acetyl-CoA ⇌ CoA + Acetoacetyl-CoA  (cytosol)
   Genes: k141_117222_11094_12245

2. butanoyl-CoA:acetyl-CoA C-butanoyltransferase, EC 2.3.1.9, 2.3.1.16
   Acetyl-CoA + Butyryl-CoA ⇌ CoA + 3-Oxohexanoyl-CoA  (cytosol)
   Genes: k141_117222_11094_12245 or k141_52330_5549_4359 or k141_52330_4330_3146 or k141_97596_1155_2339

3. (S)-3-Hydroxybutanoyl-CoA hydro-lyase, EC 4.2.1.55
   (S)-3-Hydroxybutyryl-CoA ⇌ H2O + Crotonyl-CoA  (cytosol)
   Genes: k141_117222_10212_11003

4. (3R)-3-Hydroxybutanoyl-CoA hydro-lyase, EC 4.2.1.55
   (R)-3-Hydroxybutanoyl-CoA ⇌ H2O + Crotonyl-CoA  (cytosol)
   Genes: k141_117222_10212_11003

5. rxn03874, EC 4.2.1.55
   H2O + H+ + Crotonyl-CoA ⇌ 3-Hydroxybutanoyl-CoA  (cytosol)
   Genes: k141_117222_10212_11003